66370.0 (lanl/friendlyNets): Exchange and demand reactions
Organism: Streptomyces flaveus
123 reactions.

Boundary reactions, extracellular space, both ways: H+; Fumarate; Succinate; L-methionine R-oxide; Pb; Xylose; ARSENOBETAINE; L-alanylglycine; ala-L-Thr-L; PPi; ala-L-glu-L; Salicin; L-Proline; Na+; Cd2+; LACT; Cbl; GLUM; D-Fructose; Glycerol-3-phosphate; H2O; Urea; Cu2+; L-Leucine; L-Idonate; D-Mannitol; Cys-Gly; GLCN; NH3; L-Arginine; Ornithine; Ni2+; hexanesulfonate; Maltose; Glycerol; Gly-Met; Phosphate; GABA; L-Methionine; Citrate; Zn2+; fe3; ala-L-asp-L; Sucrose; ethanesulfonate; Dulcose; Taurine; Gly-Phe; Spermidine; Ferrichrome; D-Methionine; L-Aspartate; N-Acetyl-D-glucosamine; Butyro-betaine; Gly-Cys; Ursin; Putrescine; Gly-Gln; L-Asparagine; Allantoin; L-Arabinose; Sorbitol; Cytosine; K+; D-Mannose; Thiamin; Fe2+; Thyminose; L-Lactate; L-Glutamate; Isethionate; butanesulfonate; Ectoine; BET; Gly-Tyr; Sulfate; Co2+; L-Methionine S-oxide; Hg2+; Ala-Leu; Nitrate; D-Malate; L-Cysteate; gly-asp-L; D-Glucose; MOPS; TRHL; D-Ribose; crotonobetaine; Sulfoacetate; gly-pro-L; Mg; Gly-Leu; L-Isoleucine; BIOT; Vitamin B12; gly-glu-L; methanesulfonate; Ala-Gln; Uracil; met-L-ala-L; L-Valine; gly-asn-L; Ala-His; L-Lysine; L-Inositol; Shikimate; L-Cystine; Calomide; Ala-Ala; Oxalate; Formate; O2; CO2; Enterobactin; Fe-enterochlin.

Boundary reactions, cytosol, leaves the system: S-Adenosyl-4-methylthio-2-oxobutanoate; Biomass; glycogen(n-1).

Boundary reactions, extracellular space, enters the system: Mn2+; Ca2+; Cl-; 1,2-Diacyl-sn-glycerol dioctadecanoyl.